Path2Models BMID000000142140: Biosynthesis of siderophore group nonribosomal peptides
Organism: Dactylococcopsis salina PCC 8305
1 reaction and 1 gene.
The model assigns no subsystems; reactions are grouped by the KEGG pathway of their KEGG reaction, so a group may be only a fragment of its pathway. Arrows are two-way because the pipeline did not curate directions.

- chorismate(2-) <-> isochorismate(2-) in the intracellular. chorismate hydroxymutase (EC 5.4.4.2, 5.4.99.6), encoded by Dacsa_0078.